Pathway: Pyruvate metabolism - Vreelandella aquamarina SCSIO 43005
KEGG pathway hmd00620
Organism: Vreelandella aquamarina SCSIO 43005 (Prokaryotes > Bacteria > other Gammaproteobacteria > Vreelandella)
Genes are placed on KEGG's reference pathway by orthology. The organism may not use every step.
Class: Metabolism > Carbohydrate metabolism

## Pyruvate oxidation, pyruvate => acetyl-CoA (module M00307, complete in this genome)
Step 1: Pyruvate + Thiamin diphosphate => 2-(alpha-Hydroxyethyl)thiamine diphosphate. Pyruvate + Thiamin diphosphate <=> 2-(alpha-Hydroxyethyl)thiamine diphosphate + CO2 (R00014, EC 1.2.4.1). Catalysed by pyruvate dehydrogenase E1 component: aceE (CTT34_14920).
Step 2: 2-(alpha-Hydroxyethyl)thiamine diphosphate + Enzyme N6-(lipoyl)lysine <=> [Dihydrolipoyllysine-residue acetyltransferase] S-acetyldihydrolipoyllysine + Thiamin diphosphate (R03270, EC 1.2.4.1). Catalysed by pyruvate dehydrogenase E1 component: aceE.
Step 3: [Dihydrolipoyllysine-residue acetyltransferase] S-acetyldihydrolipoyllysine <=> Acetyl-CoA + Enzyme N6-(dihydrolipoyl)lysine. Acetyl-CoA + Enzyme N6-(dihydrolipoyl)lysine <=> CoA + [Dihydrolipoyllysine-residue acetyltransferase] S-acetyldihydrolipoyllysine (R02569, EC 2.3.1.12). Catalysed by pyruvate dehydrogenase E2 component (dihydrolipoyllysine-residue acetyltransferase): CTT34_14915.
- Alternative to steps 1-3: Pyruvate => Acetyl-CoA. Pyruvate + CoA + NAD+ <=> Acetyl-CoA + CO2 + NADH + H+ (R00209, EC 1.2.1.104). Catalysed by pyruvate dehydrogenase E1 component: aceE; dihydrolipoyl dehydrogenase: lpdA (CTT34_05470); pyruvate dehydrogenase E2 component (dihydrolipoyllysine-residue acetyltransferase): CTT34_14915.
Step 4: Enzyme N6-(dihydrolipoyl)lysine <=> Enzyme N6-(lipoyl)lysine. Enzyme N6-(dihydrolipoyl)lysine + NAD+ <=> Enzyme N6-(lipoyl)lysine + NADH + H+ (R07618, EC 1.8.1.4). Catalysed by dihydrolipoyl dehydrogenase: lpdA.

## Phosphate acetyltransferase-acetate kinase pathway, acetyl-CoA => acetate (module M00579, complete in this genome)
Step 1: Acetyl-CoA <=> Acetyl phosphate. Acetyl-CoA + Orthophosphate <=> CoA + Acetyl phosphate (R00230, EC 2.3.1.8). Catalysed by phosphate acetyltransferase: CTT34_04645.
Step 2: Acetyl phosphate <=> Acetate. ATP + Acetate <=> ADP + Acetyl phosphate (R00315, EC 2.7.2.1). Catalysed by acetate kinase: CTT34_04650.

## CAM (Crassulacean acid metabolism), dark (module M00168, complete in this genome)
Step 1: Phosphoenolpyruvate + CO2 => Oxaloacetate. Orthophosphate + Oxaloacetate <=> H2O + Phosphoenolpyruvate + CO2 (R00345, EC 4.1.1.31). Catalysed by phosphoenolpyruvate carboxylase: CTT34_10955.
Step 2: Oxaloacetate <=> (S)-Malate. (S)-Malate + NAD+ <=> Oxaloacetate + NADH + H+ (R00342, EC 1.1.1.37). Catalysed by malate dehydrogenase: CTT34_12325.

## Further reactions
- (S)-Malate <=> Pyruvate + CO2. (S)-Malate + NADP+ <=> Pyruvate + CO2 + NADPH + H+ (R00216, EC 1.1.1.40). Catalysed by malate dehydrogenase (oxaloacetate-decarboxylating)(NADP+): CTT34_15060.
- Pyruvate <=> Phosphoenolpyruvate. ATP + Pyruvate + H2O <=> AMP + Phosphoenolpyruvate + Orthophosphate (R00199, EC 2.7.9.2). Catalysed by pyruvate, water dikinase: CTT34_08210.
- Phosphoenolpyruvate => Pyruvate. ATP + Pyruvate <=> ADP + Phosphoenolpyruvate (R00200, EC 2.7.1.40). Catalysed by pyruvate kinase: pyk (CTT34_07115), pyk (CTT34_14635).
- Acetyl phosphate => Acetate. Acetyl phosphate + H2O <=> Acetate + Orthophosphate (R00317, EC 3.6.1.7). Catalysed by acylphosphatase: CTT34_09505.
- Acetate <=> Acetyl-CoA. ATP + Acetate + CoA <=> ADP + Acetyl-CoA + Orthophosphate (R00229, EC 6.2.1.13). Catalysed by acetate---CoA ligase (ADP-forming): CTT34_10615.
- Acetate <=> Acetyl adenylate. ATP + Acetate <=> Diphosphate + Acetyl adenylate (R00316, EC 6.2.1.1). Catalysed by acetyl-CoA synthetase: CTT34_06770, acs (CTT34_14880).
- Acetyl adenylate <=> Acetyl-CoA. Acetyl adenylate + CoA <=> AMP + Acetyl-CoA (R00236, EC 6.2.1.1). Catalysed by acetyl-CoA synthetase: CTT34_06770, acs.
- Acetyl-CoA => Acetoacetyl-CoA. 2 Acetyl-CoA <=> CoA + Acetoacetyl-CoA (R00238, EC 2.3.1.9). Catalysed by acetyl-CoA C-acetyltransferase: CTT34_01875, CTT34_06760, CTT34_17605.
- Acetyl-CoA => (S)-Malate. (S)-Malate + CoA <=> Acetyl-CoA + H2O + Glyoxylate (R00472, EC 2.3.3.9). Catalysed by malate synthase: CTT34_17275.
- (S)-Malate <=> Pyruvate. (S)-Malate + NAD+ <=> Pyruvate + CO2 + NADH + H+ (R00214, EC 1.1.1.38). Catalysed by malate dehydrogenase (oxaloacetate-decarboxylating): CTT34_15635.
- Pyruvate => Acetate. Pyruvate + Ubiquinone + H2O <=> Acetate + Ubiquinol + CO2 (R03145, EC 1.2.5.1). Catalysed by pyruvate dehydrogenase (quinone): CTT34_04290.
- Acetyl-CoA => Malonyl-CoA. ATP + Acetyl-CoA + HCO3- <=> ADP + Orthophosphate + Malonyl-CoA (R00742, EC 6.4.1.2). Catalysed by acetyl-CoA carboxylase, biotin carboxylase subunit: accC (CTT34_09970); acetyl-CoA carboxylase carboxyl transferase subunit alpha: CTT34_02875; acetyl-CoA carboxylase carboxyl transferase subunit beta: CTT34_07960; acetyl-CoA carboxylase biotin carboxyl carrier protein: accB (CTT34_09965).
- Acetyl-CoA => alpha-Isopropylmalate. alpha-Isopropylmalate + CoA <=> Acetyl-CoA + 3-Methyl-2-oxobutanoic acid + H2O (R01213, EC 2.3.3.13). Catalysed by 2-isopropylmalate synthase: leuA (CTT34_11815), CTT34_14255.
- Oxaloacetate <=> Phosphoenolpyruvate. ATP + Oxaloacetate <=> ADP + Phosphoenolpyruvate + CO2 (R00341, EC 4.1.1.49). Catalysed by phosphoenolpyruvate carboxykinase (ATP): CTT34_12365.
- Phosphoenolpyruvate => Pyruvate. Nucleoside triphosphate + Pyruvate <=> NDP + Phosphoenolpyruvate (R02320, EC 2.7.1.40). Catalysed by pyruvate kinase: pyk.
- Oxaloacetate => Pyruvate. Oxaloacetate + 2 Sodium cation <=> Pyruvate + CO2 + 2 Sodium cation (R12212, EC 7.2.4.2). Catalysed by oxaloacetate decarboxylase (Na+ extruding) subunit alpha: oadA (CTT34_03830); oxaloacetate decarboxylase (Na+ extruding) subunit gamma: CTT34_03825; carboxybiotin decarboxylase: CTT34_03835.
- (S)-Malate <=> Fumarate. (S)-Malate <=> Fumarate + H2O (R01082, EC 4.2.1.2). Catalysed by fumarate hydratase, class I: CTT34_09530; fumarate hydratase, class II: aspA (CTT34_08075).
- (S)-Malate <=> Oxaloacetate. (S)-Malate + FAD <=> Oxaloacetate + FADH2 (R01257, EC 1.1.5.4). Catalysed by malate dehydrogenase (quinone): mqo (CTT34_13220).
- (S)-Lactate => Pyruvate. (S)-Lactate + 2 Ferricytochrome c <=> Pyruvate + 2 Ferrocytochrome c + 2 H+ (R00196, EC 1.1.2.3). Catalysed by L-lactate dehydrogenase (cytochrome): lldD (CTT34_00340).
- Ethanol <=> Acetaldehyde. Ethanol + NADP+ <=> Acetaldehyde + NADPH + H+ (R00746, EC 1.1.1.2). Catalysed by alcohol dehydrogenase (NADP+): CTT34_13200.
- Acetaldehyde <=> Acetate. Acetaldehyde + NADP+ + H2O <=> Acetate + NADPH + H+ (R00711, EC 1.2.1.-). Catalysed by aldehyde dehydrogenase: CTT34_14495.
- Ethanol <=> Acetaldehyde. Ethanol + NAD+ <=> Acetaldehyde + NADH + H+ (R00754, EC 1.1.1.1). Catalysed by alcohol dehydrogenase: CTT34_17905; S-(hydroxymethyl)glutathione dehydrogenase / alcohol dehydrogenase: CTT34_14045.
- (R)-S-Lactoylglutathione => (R)-Lactate. (R)-S-Lactoylglutathione + H2O <=> Glutathione + (R)-Lactate (R01736, EC 3.1.2.6). Catalysed by hydroxyacylglutathione hydrolase: gloB (CTT34_08750).
- (R)-Lactaldehyde <=> Methylglyoxal. (R)-Lactaldehyde + NAD+ <=> Methylglyoxal + NADH + H+ (R02527, EC 1.1.1.79). Catalysed by glyoxylate/hydroxypyruvate reductase: CTT34_14390.
- (R)-S-Lactoylglutathione <=> Methylglyoxal. (R)-S-Lactoylglutathione <=> Glutathione + Methylglyoxal (R02530, EC 4.4.1.5). Catalysed by lactoylglutathione lyase: gloA (CTT34_01080), CTT34_02930.

## Modules complete in this genome
- Phosphate acetyltransferase-acetate kinase pathway, acetyl-CoA => acetate (M00579)
- CAM (Crassulacean acid metabolism), dark (M00168)
- Pyruvate oxidation, pyruvate => acetyl-CoA (M00307)
